# Serine Biosynthesis and Metabolism (PW340030)

Organism: Neisseria mucosa ATCC 25996
Category: Metabolic
Propagated by homology from PW000809

## Summary
Serine biosynthesis is a major metabolic pathway in E. coli. Its end product, serine, is not only used in protein synthesis, but also as a precursor for the biosynthesis of glycine, cysteine, tryptophan, and phospholipids. In addition, it directly or indirectly serves as a source of one-carbon units for the biosynthesis of various compounds. The biosynthesis of serine starts with 3-phosphoglyceric acid being metabolized by a NAD driven D-3-phosphoglycerate dehydrogenase / α-ketoglutarate reductase resulting in the release of a NADH, a hydrogen ion and a phosphohydroxypyruvic acid. The latter compound then interacts with an L-glutamic acid through a 3-phosphoserine aminotransferase / phosphohydroxythreonine aminotransferase resulting in oxoglutaric acid and DL-D-phosphoserine. The DL-D-phosphoserine can also be imported into the cytoplasm through a phosphonate ABC transporter. The DL-D-phosphoserine is dephosphorylated by interacting with a water molecule through a phosphoserine phosphatase resulting in the release of a phosphate and an L-serine L-serine is then metabolized by being dehydrated through either a L-serine dehydratase 2 or a L-serine dehydratase 1 resulting in the release of a water molecule, a hydrogen ion and a 2-aminoacrylic acid. The latter compound is an isomer of a 2-iminopropanoate which reacts spontaneously with a water molecule and a hydrogen ion resulting in the release of Ammonium and pyruvic acid. Pyruvic acid then interacts with a coenzyme A through a NAD driven pyruvate dehydrogenase complex resulting in the release of a NADH, a carbon dioxide and an acetyl-CoA.